One subsystem of all_models_refined (auz107/DS_Lab), a genome-scale metabolic model of Leishmania major: 21 reactions and 20 genes.

reaction | equation | compartment | EC | gene rule | PMID
O-acetylhomoserine (thiol)-lyase | O Acetyl L homoserine + Hydrogen sulfide -> Acetate + L Homocysteine | cytosol | 2.5.1.49 | LmjF35.3230 | -
adenosylhomocysteinase | S Adenosyl L homocysteine + H2O <-> Adenosine + L Homocysteine | cytosol | - | LmjF36.3910 | -
cystathionine b-synthase | L Homocysteine + L Serine -> L Cystathionine + H2O | cytosol | 4.2.1.22 | LmjF17.0250 | -
cystathionine b-lyase | L Cystathionine + H2O -> L Homocysteine + Ammonium + Pyruvate | cytosol | 4.4.1.8 | LmjF14.0460 or LmjF32.2640 | -
homocysteine S-methyltransferase | S Adenosyl L methionine + L Homocysteine -> S Adenosyl L homocysteine + H + L Methionine | cytosol | 2.1.1, 2.1.1.10 | LmjF36.6310 | -
methionine adenosyltransferase | ATP + H2O + L Methionine -> S Adenosyl L methionine + Phosphate + Diphosphate | cytosol | 2.5.1.6 | LmjF30.3520 or LmjF30.3500 | -
Adenosylmethionine decarboxylase | S Adenosyl L methionine + H -> S Adenosylmethioninamine + CO2 | cytosol | - | LmjF30.3110 or LmjF30.3120 | -
spermidine synthase | S Adenosylmethioninamine + Putrescine -> 5 Methylthioadenosine + H + Spermidine | cytosol | 2.5.1.16 | LmjF04.0580 | -
5'-methylthioadenosine phosphorylase | 5 Methylthioadenosine + Phosphate -> 5 Methylthio 5 deoxy D ribose 1 phosphate + Adenine | cytosol | 2.4.2.28 | LmjF05.0830 | -
5-methylthioribose-1-phosphate isomerase | 5 Methylthio 5 deoxy D ribose 1 phosphate <-> 5 Methylthio 5 deoxy D ribulose 1 phosphate | cytosol | 5.3.1.23 | LmjF36.4930 | -
5-Methylthio-5-deoxy-D-ribulose 1-phosphate dehydratase | 5 Methylthio 5 deoxy D ribulose 1 phosphate -> 2 3 diketo5 methylthio 1 phosphopentane + H2O | cytosol | 4.2.1.109 | LmjF28.1840 | -
enolase-phosphatase E-1 | 2 3 diketo5 methylthio 1 phosphopentane + H2O -> 1 2 dihydroxy 3 keto 5 methylthiopentene + 2 H + Phosphate | cytosol | - | LmjF36.5910 | -
1,2-dihydroxy-3-keto-5-methylthiopentene dioxygenase (2-keto-4-methylthiobutyrate) | 1 2 dihydroxy 3 keto 5 methylthiopentene + O2 -> 2 keto 4 methylthiobutyrate + Formate | cytosol | - | LmjF34.4600 or LmjF20.0970 | -
methionine synthase | 5 Methyltetrahydrofolate + L Homocysteine -> H + L Methionine + 5 6 7 8 Tetrahydrofolate | cytosol | 2.1.1.13 | LmjF07.0090 | -
5-methyltetrahydropteroyltriglutamate-homocysteine S-methyltransferase | 5 Methyltetrahydropteroyltri L glutamate + L Homocysteine -> L Methionine + Tetrahydropteroyltri L glutamate | cytosol | - | LmjF31.0010 | -
O-succinylhomoserine lyase (H2S) | Hydrogen sulfide + O Succinyl L homoserine <-> L Homocysteine + Succinate | cytosol | 2.5.1.-, 2.5.1.48 | LmjF35.3230 | -
O-succinylhomoserine lyase (elimination), reversible | H2O + O Succinyl L homoserine <-> 2 Oxobutanoate + H + Ammonium + Succinate | cytosol | 2.5.1.48, 4.2.99.9, 4.3.1 | LmjF35.3230 | -
cystathionine g-lyase | L Cystine + H2O -> Ammonium + Pyruvate + Thiocysteine | cytosol | - | LmjF14.0460 or LmjF32.2640 | -
L-Serine hydro-lyase (adding homocysteine) | Hydrogen sulfide + H + L Serine <-> L Cysteine + H2O | cytosol | - | LmjF17.0250 | -
O-succinylhomoserine lyase (L-cysteine) | L Cysteine + O Succinyl L homoserine -> L Cystathionine + H + Succinate | cytosol | 2.5.1.48 | LmjF35.3230 | -
methionyl-tRNA synthetase, mitochondrial | ATP + L Methionine + tRNA Met HOX -> AMP + L Methionyl tRNA Met + Diphosphate | mitochondrion | 6.1.1.10 | LmjF21.0810 | -

Genes: LmjF30.3110, LmjF30.3120, LmjF36.3910, LmjF35.3230, LmjF14.0460, LmjF32.2640, LmjF17.0250, LmjF34.4600, LmjF20.0970, LmjF36.5910, LmjF36.6310, LmjF28.1840, LmjF30.3520, LmjF30.3500, LmjF07.0090, LmjF21.0810, LmjF05.0830, LmjF31.0010, LmjF36.4930, LmjF04.0580

Subsystem: *Methionine Metabolism